# Cardiolipin Biosynthesis CL(10:0/19:0/19:0/19:0) (SMP0178864, PW180556)

Organism: Homo sapiens
Category: Metabolite Pathway / Metabolic

## Summary
Cardiolipin (CL) is an important component of the inner mitochondrial membrane where it constitutes about 20% of the total lipid composition. It is essential for the optimal function of numerous enzymes that are involved in mitochondrial energy metabolism (Wikipedia). Cardiolipin biosynthesis occurs mainly in the mitochondria, but there also exists an alternative synthesis route for CDP-diacylglycerol that takes place in the endoplasmic reticulum. This second route may supplement this pathway. All membrane-localized enzymes are coloured dark green in the image. First, dihydroxyacetone phosphate (or glycerone phosphate) from glycolysis is used by the cytosolic enzyme glycerol-3-phosphate dehydrogenase [NAD(+)] to synthesize sn-glycerol 3-phosphate. Second, the mitochondrial outer membrane enzyme glycerol-3-phosphate acyltransferase esterifies an acyl-group to the sn-1 position of sn-glycerol 3-phosphate to form 1-acyl-sn-glycerol 3-phosphate (lysophosphatidic acid or LPA). Third, the enzyme 1-acyl-sn-glycerol-3-phosphate acyltransferase converts LPA into phosphatidic acid (PA or 1,2-diacyl-sn-glycerol 3-phosphate) by esterifying an acyl-group to the sn-2 position of the glycerol backbone. PA is then transferred to the inner mitochondrial membrane to continue cardiolipin synthesis. Fourth, magnesium-dependent phosphatidate cytidylyltransferase catalyzes the conversion of PA into CDP-diacylglycerol. Fifth, CDP-diacylglycerol--glycerol-3-phosphate 3-phosphatidyltransferase synthesizes phosphatidylglycerophosphate (PGP). Sixth, phosphatidylglycerophosphatase and protein-tyrosine phosphatase dephosphorylates PGP to form phosphatidylglycerol (PG). Last, cardiolipin synthase catalyzes the synthesis of cardiolipin by transferring a phosphatidyl group from a second CDP-diacylglycerol to PG. It requires a divalent metal cation cofactor.

## Reactions among these elements
1. Dihydroxyacetone phosphate + NADH => Glycerol 3-phosphate + NAD; catalysed by Glycerol-3-phosphate dehydrogenase [NAD(+)], cytoplasmic (GPD1)
2. Decanoyl-CoA + Glycerol 3-phosphate => Coenzyme A + LysoPA(10:0/0:0); catalysed by Glycerol-3-phosphate acyltransferase (GPAM), glycerol-3-phosphate acyltransferase
3. LysoPA(10:0/0:0) + Nonadecanoyl-CoA => Coenzyme A + PA(10:0/19:0); catalysed by 1-Acyl-sn-glycerol-3-phosphate acyltransferase epsilon

## Proteins
Glycerol-3-phosphate dehydrogenase [NAD(+)], cytoplasmic (GPD1, P21695); 1-Acyl-sn-glycerol-3-phosphate acyltransferase epsilon (AGPAT5, Q9NUQ2); Phosphatidate cytidylyltransferase 2 (CDS2, O95674); CDP-diacylglycerol--glycerol-3-phosphate 3-phosphatidyltransferase, mitochondrial (PGS1, Q32NB8); Phosphatidylglycerophosphatase and protein-tyrosine phosphatase 1 (PTPMT1, Q8WUK0); Cardiolipin synthase (CRLS1, Q9UJA2); Glycerol-3-phosphate acyltransferase

## Genes in the diagram
GPAM

## Metabolites
CDP-DG(19:0/19:0); Coenzyme A; Cytidine monophosphate; Cytidine triphosphate; Decanoyl-CoA; Dihydroxyacetone phosphate; Glycerol 3-phosphate; Hydrogen Ion; LysoPA(10:0/0:0); NAD; NADH; Nonadecanoyl-CoA; PA(10:0/19:0); PG(16:0/16:0); Phosphate; Pyrophosphate; Water

## References
PMID 16678169, PMID 21173190, PMID 22409430, PMID 18238778, PMID 24549054, PMID 7772607, PMID 14702039, PMID 17974005